AGORA2 Escherichia coli LCT EC106: Zeatin biosynthesis
Organism: Escherichia coli LCT EC106
3 reactions and 4 genes.

- ATP + Dimethylallyl diphosphate + H+ ⇌ Isopentenyladenosine-5-triphosphate + Diphosphate in the cytosol. 2-Isopentenyl-diphosphate:ATP delta2-isopentenyltransferase, encoded by UW5_RS0122255 or WP_000764731.1.
- O-Acetyl-L-serine + trans-Zeatin ⇌ Acetate + H+ + Lupinate in the cytosol. O-Acetyl-L-serine acetate-lyase (adding N6-substituted adenine), encoded by WP_001192278.1 or WP_001109213.1.
- ADP + Dimethylallyl diphosphate + H+ ⇌ Isopnetenyladenosine-5-diphosphate + Diphosphate in the cytosol. 2-Isopentenyl-diphosphate:ADP delta2-isopentenyltransferase, encoded by UW5_RS0122255 or WP_000764731.1.